Pathway: Nitrogen cycle - Hyphomicrobium denitrificans 1NES1
KEGG pathway hdt01310
Organism: Hyphomicrobium denitrificans 1NES1 (Prokaryotes > Bacteria > Alphaproteobacteria > Hyphomicrobium)
Projected from a reference pathway through KEGG orthologs, so not all of it need apply to this organism.
Only part of this genome's gene assignments is listed here.
Class: Pathway map

Denitrification, nitrate => nitrogen (module M00529, complete in this genome):
1) Nitrate => Nitrite. Nitrite + Acceptor + H2O <=> Nitrate + Reduced acceptor (R00798, EC 1.7.99.-). Catalysed by nitrate reductase / nitrite oxidoreductase, alpha subunit: HYPDE_33158; nitrate reductase / nitrite oxidoreductase, beta subunit: narH (HYPDE_33163); assimilatory nitrate reductase catalytic subunit: HYPDE_25588; nitrate reductase gamma subunit: HYPDE_33173.
2) Nitrite => Nitric oxide. Nitric oxide + H2O + Ferricytochrome c <=> Nitrite + Ferrocytochrome c + H+ (R00783, EC 1.7.2.1). Catalysed by nitrite reductase (NO-forming): HYPDE_25578. Alternatively: Nitric oxide + H2O + Oxidized azurin <=> Nitrite + Reduced azurin + H+ (R00785, EC 1.7.2.1). Catalysed by nitrite reductase (NO-forming): HYPDE_25578.
3) Nitric oxide => Nitrous oxide. 2 Nitric oxide + 2 Ferrocytochrome c + 2 H+ <=> Nitrous oxide + 2 Ferricytochrome c + H2O (R00294, EC 1.7.2.5). Catalysed by nitric oxide reductase subunit C: HYPDE_25478; nitric oxide reductase subunit B: HYPDE_25483.
4) Nitrous oxide => Nitrogen. Nitrogen + 2 Ferricytochrome c + H2O <=> Nitrous oxide + 2 Ferrocytochrome c + 2 H+ (R02804, EC 1.7.2.4). Catalysed by nitrous-oxide reductase: HYPDE_29148.

Dissimilatory nitrate reduction, nitrate => ammonia (module M00530, partly present):
1) Nitrate => Nitrite. Reaction R00798 (HYPDE_33158, narH, HYPDE_25588, HYPDE_33173), as in step 1 of module M00529. Alternatively: Nitrate + Hydroquinone <=> Nitrite + Quinone + H2O (R09497, EC 1.7.5.1). Catalysed by nitrate reductase / nitrite oxidoreductase, alpha subunit: HYPDE_33158; nitrate reductase / nitrite oxidoreductase, beta subunit: narH; nitrate reductase gamma subunit: HYPDE_33173.
2) Nitrite => Ammonia. Ammonia + 3 NAD+ + 2 H2O <=> Nitrite + 3 NADH + 3 H+ (R00787, EC 1.7.1.4). Catalysed by nitrite reductase [NAD(P)H] small subunit: HYPDE_25593; nitrite reductase [NAD(P)H] large subunit: HYPDE_25598.

Modules complete in this genome:
* Denitrification, nitrate => nitrogen (M00529)
* Assimilatory nitrate reduction, nitrate => ammonia (M00531)
